Cholesterol metabolism in Enterococcus faecalis B4674
Subsystem of AGORA2 Enterococcus faecalis B4674, a genome-scale metabolic model of Enterococcus faecalis B4674, version 2.01. It holds 4 reactions and 5 genes.

reaction | equation | compartment | EC | gene rule | PMID
Dimethylallyltranstransferase | Dimethylallyl diphosphate + Isopentenyl diphosphate → Geranyl diphosphate + Diphosphate | cytosol | 2.5.1.1 | unknown genes and SQQ_RS08160 | -
Geranyltranstransferase | Geranyl diphosphate + Isopentenyl diphosphate → Farnesyl diphosphate + Diphosphate | cytosol | 2.5.1.10 | unknown genes and SQQ_RS08160 and unknown gene | -
Farnesyltranstransferase | Farnesyl diphosphate + Isopentenyl diphosphate → 2-trans,6-trans,10-trans-geranylgeranyl diphosphate(3-) + Diphosphate | cytosol | 2.5.1.29 | (SQQ_RS18990 or SQQ_RS13395) or SQQ_RS18985 | -
Farnesyltranstransferase (Trans, Trans, Cis-Geranylgeranyl Diphosphate-Generating) | Farnesyl diphosphate + Isopentenyl diphosphate → Diphosphate + trans,trans,cis-Geranylgeranyl diphosphate | cytosol | 2.5.1.- | SQQ_RS15260 | -